A KEGG organism pathway
Organism: Cellulomonas dongxiuzhuiae (Prokaryotes > Bacteria > Actinomycetota > Cellulomonas)
The steps and any description are KEGG's general ones. This genome's genes are matched to them by orthology.
Only part of this genome's gene assignments is listed here.

## Reaction sequence 1
(1) UMP <=> UDP. ATP + UMP <=> ADP + UDP (R00158, EC 2.7.4.22). Catalysed by uridylate kinase: pyrH (KKR89_07255).
(2) UDP <=> UTP. ATP + UDP <=> ADP + UTP (R00156, EC 2.7.4.6). Catalysed by nucleoside-diphosphate kinase: ndk (KKR89_07125).
(3) UTP => CTP. ATP + UTP + Ammonia <=> ADP + Orthophosphate + CTP (R00571, EC 6.3.4.2). Catalysed by CTP synthase: KKR89_08115. Alternatively: ATP + UTP + L-Glutamine + H2O <=> ADP + Orthophosphate + CTP + L-Glutamate (R00573, EC 6.3.4.2). Catalysed by CTP synthase: KKR89_08115.
(4) CTP <=> CDP. ATP + CDP <=> ADP + CTP (R00570, EC 2.7.4.6). Catalysed by nucleoside-diphosphate kinase: ndk.

## Reaction sequence 2
(1) Pantothenate => D-4'-Phosphopantothenate. ATP + Pantothenate <=> ADP + D-4'-Phosphopantothenate (R03018, EC 2.7.1.33). Catalysed by type I pantothenate kinase: coaA (KKR89_12935).
(2) D-4'-Phosphopantothenate => (R)-4'-Phosphopantothenoyl-L-cysteine. CTP + D-4'-Phosphopantothenate + L-Cysteine <=> CMP + Diphosphate + (R)-4'-Phosphopantothenoyl-L-cysteine (R04231, EC 6.3.2.5). Catalysed by phosphopantothenoylcysteine decarboxylase / phosphopantothenate---cysteine ligase: coaBC (KKR89_09165).
(3) (R)-4'-Phosphopantothenoyl-L-cysteine => Pantetheine 4'-phosphate. (R)-4'-Phosphopantothenoyl-L-cysteine <=> Pantetheine 4'-phosphate + CO2 (R03269, EC 4.1.1.36). Catalysed by phosphopantothenoylcysteine decarboxylase / phosphopantothenate---cysteine ligase: coaBC.
(4) Pantetheine 4'-phosphate => Dephospho-CoA. ATP + Pantetheine 4'-phosphate <=> Diphosphate + Dephospho-CoA (R03035, EC 2.7.7.3). Catalysed by pantetheine-phosphate adenylyltransferase: coaD (KKR89_11510).
(5) Dephospho-CoA => CoA. ATP + Dephospho-CoA <=> ADP + CoA (R00130, EC 2.7.1.24). Catalysed by dephospho-CoA kinase: coaE (KKR89_09820).

## Reaction sequence 3
(1) IMP => N6-(1,2-Dicarboxyethyl)-AMP. GTP + IMP + L-Aspartate <=> GDP + Orthophosphate + N6-(1,2-Dicarboxyethyl)-AMP (R01135, EC 6.3.4.4). Catalysed by adenylosuccinate synthase: KKR89_14760.
(2) N6-(1,2-Dicarboxyethyl)-AMP => AMP. N6-(1,2-Dicarboxyethyl)-AMP <=> Fumarate + AMP (R01083, EC 4.3.2.2). Catalysed by adenylosuccinate lyase: purB (KKR89_16985).
(3) AMP => ADP. ATP + AMP <=> 2 ADP (R00127, EC 2.7.4.3). Catalysed by adenylate kinase: KKR89_13030.
(4) ADP => ATP. ATP + NDP <=> ADP + Nucleoside triphosphate (R00331, EC 2.7.4.6). Catalysed by nucleoside-diphosphate kinase: ndk.

## Reaction sequence 4
(1) Octanoyl-[acp] => [Lipoyl-carrier protein E2]-N6-octanoyl-L-lysine. Octanoyl-[acp] + Lipoyl-carrier protein E2 <=> [Lipoyl-carrier protein E2]-N6-octanoyl-L-lysine + Acyl-carrier protein (R12427, EC 2.3.1.181). Catalysed by lipoyl(octanoyl) transferase: lipB (KKR89_10680).
(2) [Lipoyl-carrier protein E2]-N6-octanoyl-L-lysine => Enzyme N6-(dihydrolipoyl)lysine. [Lipoyl-carrier protein E2]-N6-octanoyl-L-lysine + [Fe-S] cluster scaffold protein carrying a [4Fe-4S]2+ cluster + 2 S-Adenosyl-L-methionine + 2 Reduced [2Fe-2S] ferredoxin + 8 H+ <=> Enzyme N6-(dihydrolipoyl)lysine + [Fe-S] cluster scaffold protein + 2 Hydrogen sulfide + 4 Fe2+ + 2 L-Methionine + 2 5'-Deoxyadenosine + 2 Oxidized [2Fe-2S] ferredoxin (R12423, EC 2.8.1.8). Catalysed by lipoyl synthase: lipA (KKR89_10690).
(3) From the substrate of step 1: Octanoyl-[acp] => [Glycine cleavage system H]-N6-octanoyl-L-lysine. Octanoyl-[acp] + Glycine cleavage system H <=> [Glycine cleavage system H]-N6-octanoyl-L-lysine + Acyl-carrier protein (R12428, EC 2.3.1.181). Catalysed by lipoyl(octanoyl) transferase: lipB.
(4) [Glycine cleavage system H]-N6-octanoyl-L-lysine => Dihydrolipoylprotein. [Glycine cleavage system H]-N6-octanoyl-L-lysine + [Fe-S] cluster scaffold protein carrying a [4Fe-4S]2+ cluster + 2 S-Adenosyl-L-methionine + 2 Reduced [2Fe-2S] ferredoxin + 8 H+ <=> Dihydrolipoylprotein + [Fe-S] cluster scaffold protein + 2 Hydrogen sulfide + 4 Fe2+ + 2 L-Methionine + 2 5'-Deoxyadenosine + 2 Oxidized [2Fe-2S] ferredoxin (R12424, EC 2.8.1.8). Catalysed by lipoyl synthase: lipA.

## Reaction sequence 5 (genes listed for only part of it)
(1) GTP => 2,5-Diamino-6-(5-phospho-D-ribosylamino)pyrimidin-4(3H)-one. GTP + 4 H2O <=> Formate + 2,5-Diamino-6-(5-phospho-D-ribosylamino)pyrimidin-4(3H)-one + 2 Orthophosphate (R00425, EC 3.5.4.25). Catalysed by 3,4-dihydroxy 2-butanone 4-phosphate synthase / GTP cyclohydrolase II: ribA (KKR89_09205).
(2) 2,5-Diamino-6-(5-phospho-D-ribosylamino)pyrimidin-4(3H)-one => 5-Amino-6-(5'-phosphoribosylamino)uracil. 2,5-Diamino-6-(5-phospho-D-ribosylamino)pyrimidin-4(3H)-one + H2O <=> 5-Amino-6-(5'-phosphoribosylamino)uracil + Ammonia (R03459, EC 3.5.4.26). Catalysed by diaminohydroxyphosphoribosylaminopyrimidine deaminase / 5-amino-6-(5-phosphoribosylamino)uracil reductase: ribD (KKR89_09195).
(3) 5-Amino-6-(5'-phosphoribosylamino)uracil => 5-Amino-6-(5'-phospho-D-ribitylamino)uracil. 5-Amino-6-(5'-phospho-D-ribitylamino)uracil + NADP+ <=> 5-Amino-6-(5'-phosphoribosylamino)uracil + NADPH + H+ (R03458, EC 1.1.1.193). Catalysed by diaminohydroxyphosphoribosylaminopyrimidine deaminase / 5-amino-6-(5-phosphoribosylamino)uracil reductase: ribD.
(4) 5-Amino-6-(5'-phospho-D-ribitylamino)uracil => 5-Amino-6-(1-D-ribitylamino)uracil. Reaction R07280.
(5) New starting compound: D-Ribulose 5-phosphate => L-3,4-Dihydroxybutan-2-one 4-phosphate. D-Ribulose 5-phosphate <=> L-3,4-Dihydroxybutan-2-one 4-phosphate + Formate (R07281, EC 4.1.99.12). Catalysed by 3,4-dihydroxy 2-butanone 4-phosphate synthase / GTP cyclohydrolase II: ribA.
(6) 5-Amino-6-(1-D-ribitylamino)uracil + L-3,4-Dihydroxybutan-2-one 4-phosphate => 6,7-Dimethyl-8-(D-ribityl)lumazine. 5-Amino-6-(1-D-ribitylamino)uracil + L-3,4-Dihydroxybutan-2-one 4-phosphate <=> 6,7-Dimethyl-8-(D-ribityl)lumazine + 2 H2O + Orthophosphate (R04457, EC 2.5.1.78). Catalysed by 6,7-dimethyl-8-ribityllumazine synthase: ribH (KKR89_09210).
(7) 6,7-Dimethyl-8-(D-ribityl)lumazine => Riboflavin. 2 6,7-Dimethyl-8-(D-ribityl)lumazine <=> Riboflavin + 5-Amino-6-(1-D-ribitylamino)uracil (R00066, EC 2.5.1.9). Catalysed by riboflavin synthase: KKR89_09200.
(8) Riboflavin => FMN. ATP + Riboflavin <=> ADP + FMN (R00549, EC 2.7.1.26). Catalysed by riboflavin kinase / FMN adenylyltransferase: KKR89_00760, KKR89_07395.
(9) FMN => FAD. ATP + FMN <=> Diphosphate + FAD (R00161, EC 2.7.7.2). Catalysed by riboflavin kinase / FMN adenylyltransferase: KKR89_00760, KKR89_07395.

## Reaction sequence 6 (genes listed for only part of it)
(1) L-Glutamate => L-Glutamyl-tRNA(Glu). tRNA(Glu) + L-Glutamate + ATP <=> L-Glutamyl-tRNA(Glu) + Diphosphate + AMP (R05578, EC 6.1.1.17). Catalysed by glutamyl-tRNA synthetase: KKR89_05855.
(2) L-Glutamyl-tRNA(Glu) => (S)-4-Amino-5-oxopentanoate. Reaction R04109.
(3) (S)-4-Amino-5-oxopentanoate => 5-Aminolevulinate. 5-Aminolevulinate <=> (S)-4-Amino-5-oxopentanoate (R02272, EC 5.4.3.8). Catalysed by glutamate-1-semialdehyde 2,1-aminomutase: hemL (KKR89_17040).
(4) 5-Aminolevulinate => Porphobilinogen. 2 5-Aminolevulinate <=> Porphobilinogen + 2 H2O (R00036, EC 4.2.1.24). Catalysed by porphobilinogen synthase: hemB (KKR89_17035).
(5) Porphobilinogen => Hydroxymethylbilane. 4 Porphobilinogen + H2O <=> Hydroxymethylbilane + 4 Ammonia (R00084, EC 2.5.1.61). Catalysed by hydroxymethylbilane synthase: hemC (KKR89_17025).
(6) Hydroxymethylbilane => Uroporphyrinogen III. Hydroxymethylbilane <=> Uroporphyrinogen III + H2O (R03165, EC 4.2.1.75). Catalysed by uroporphyrinogen-III synthase: KKR89_08675.
(7) Uroporphyrinogen III => Coproporphyrinogen III. Uroporphyrinogen III <=> Coproporphyrinogen III + 4 CO2 (R03197, EC 4.1.1.37). Catalysed by uroporphyrinogen decarboxylase: hemE (KKR89_17015).
(8) Coproporphyrinogen III => Protoporphyrinogen IX. Reaction R03220 or R06895.
(9) Protoporphyrinogen IX => Protoporphyrin. Protoporphyrinogen IX + 3 Quinone <=> Protoporphyrin + 3 Hydroquinone (R09489, EC 1.3.5.3). Catalysed by menaquinone-dependent protoporphyrinogen oxidase: KKR89_10685, KKR89_12045.
(10) Protoporphyrin => Heme. Protoporphyrin + Fe2+ <=> Heme + 2 H+ (R00310, EC 4.98.1.1). Catalysed by protoporphyrin/coproporphyrin ferrochelatase: KKR89_12035.

## Reaction sequence 7 (genes listed for only part of it)
(1) L-Glutamyl-tRNA(Glu) => (S)-4-Amino-5-oxopentanoate. Reaction R04109.
(2) (S)-4-Amino-5-oxopentanoate => 5-Aminolevulinate. Reaction R02272 (hemL), as in step 3 of reaction sequence 6.
(3) 5-Aminolevulinate => Porphobilinogen. Reaction R00036 (hemB), as in step 4 of reaction sequence 6.
(4) Porphobilinogen => Hydroxymethylbilane. Reaction R00084 (hemC), as in step 5 of reaction sequence 6.
(5) Hydroxymethylbilane => Uroporphyrinogen III. Reaction R03165 (KKR89_08675), as in step 6 of reaction sequence 6.
(6) Uroporphyrinogen III => Precorrin 2. 2 S-Adenosyl-L-methionine + Uroporphyrinogen III <=> 2 S-Adenosyl-L-homocysteine + Precorrin 2 (R03194, EC 2.1.1.107). Catalysed by uroporphyrin-III C-methyltransferase / precorrin-2 dehydrogenase / sirohydrochlorin ferrochelatase: cobA (KKR89_08480), cobA (KKR89_08670).
(7) Precorrin 2 => Sirohydrochlorin. Precorrin 2 + NAD+ <=> Sirohydrochlorin + NADH + H+ (R03947, EC 1.3.1.76). Catalysed by uroporphyrin-III C-methyltransferase / precorrin-2 dehydrogenase / sirohydrochlorin ferrochelatase: cobA.
(8) Sirohydrochlorin => Siroheme. Siroheme + 2 H+ <=> Fe2+ + Sirohydrochlorin (R02864, EC 4.99.1.4). Catalysed by uroporphyrin-III C-methyltransferase / precorrin-2 dehydrogenase / sirohydrochlorin ferrochelatase: cobA.

## Reaction sequence 8 (genes listed for only part of it)
(1) L-Glutamyl-tRNA(Glu) => (S)-4-Amino-5-oxopentanoate. Reaction R04109.
(2) (S)-4-Amino-5-oxopentanoate => 5-Aminolevulinate. Reaction R02272 (hemL), as in step 3 of reaction sequence 6.
(3) 5-Aminolevulinate => Porphobilinogen. Reaction R00036 (hemB), as in step 4 of reaction sequence 6.
(4) Porphobilinogen => Hydroxymethylbilane. Reaction R00084 (hemC), as in step 5 of reaction sequence 6.
(5) Hydroxymethylbilane => Uroporphyrinogen III. Reaction R03165 (KKR89_08675), as in step 6 of reaction sequence 6.
(6) Uroporphyrinogen III => Coproporphyrinogen III. Reaction R03197 (hemE), as in step 7 of reaction sequence 6.
(7) Coproporphyrinogen III => Coproporphyrin III. Reaction R04178.
(8) Coproporphyrin III => Fe-coproporphyrin III. Fe-coproporphyrin III + 2 H+ <=> Coproporphyrin III + Fe2+ (R11329, EC 4.99.1.9). Catalysed by protoporphyrin/coproporphyrin ferrochelatase: KKR89_12035.
(9) Fe-coproporphyrin III => Heme. Fe-coproporphyrin III + 2 Hydrogen peroxide <=> Heme + 2 CO2 + 4 H2O (R11522, EC 1.3.98.5). Catalysed by hydrogen peroxide-dependent heme synthase: KKR89_12030.

## Reaction sequence 9
(1) L-Glutamine => Carbamoyl phosphate. 2 ATP + L-Glutamine + HCO3- + H2O <=> 2 ADP + Orthophosphate + L-Glutamate + Carbamoyl phosphate (R00575, EC 6.3.5.5). Catalysed by carbamoyl-phosphate synthase large subunit: carB (KKR89_09135); carbamoyl-phosphate synthase small subunit: carA (KKR89_09130).
(2) Carbamoyl phosphate => N-Carbamoyl-L-aspartate. Carbamoyl phosphate + L-Aspartate <=> Orthophosphate + N-Carbamoyl-L-aspartate (R01397, EC 2.1.3.2). Catalysed by aspartate carbamoyltransferase catalytic subunit: KKR89_09115.
(3) N-Carbamoyl-L-aspartate => (S)-Dihydroorotate. (S)-Dihydroorotate + H2O <=> N-Carbamoyl-L-aspartate (R01993, EC 3.5.2.3). Catalysed by dihydroorotase: KKR89_09120.
(4) (S)-Dihydroorotate => Orotate. (S)-Dihydroorotate + Quinone <=> Orotate + Hydroquinone (R01868, EC 1.3.5.2). Catalysed by dihydroorotate dehydrogenase: KKR89_10620.
(5) Orotate + 5-Phospho-alpha-D-ribose 1-diphosphate => Orotidine 5'-phosphate. Orotidine 5'-phosphate + Diphosphate <=> Orotate + 5-Phospho-alpha-D-ribose 1-diphosphate (R01870, EC 2.4.2.10). Catalysed by orotate phosphoribosyltransferase: KKR89_14820.
(6) Orotidine 5'-phosphate => UMP. Orotidine 5'-phosphate <=> UMP + CO2 (R00965, EC 4.1.1.23). Catalysed by orotidine-5'-phosphate decarboxylase: pyrF (KKR89_09140).

## Reaction sequence 10 (genes listed for only part of it)
(1) Chorismate <=> Isochorismate. Reaction R01717.
(2) Isochorismate => 2-Succinyl-5-enolpyruvyl-6-hydroxy-3-cyclohexene-1-carboxylate. Isochorismate + 2-Oxoglutarate <=> 2-Succinyl-5-enolpyruvyl-6-hydroxy-3-cyclohexene-1-carboxylate + CO2 (R08165, EC 2.2.1.9). Catalysed by 2-succinyl-5-enolpyruvyl-6-hydroxy-3-cyclohexene-1-carboxylate synthase: menD (KKR89_13500).
(3) 2-Succinyl-5-enolpyruvyl-6-hydroxy-3-cyclohexene-1-carboxylate => (1R,6R)-6-Hydroxy-2-succinylcyclohexa-2,4-diene-1-carboxylate. Reaction R08166.
(4) (1R,6R)-6-Hydroxy-2-succinylcyclohexa-2,4-diene-1-carboxylate => 2-Succinylbenzoate. 2-Succinylbenzoate + H2O <=> (1R,6R)-6-Hydroxy-2-succinylcyclohexa-2,4-diene-1-carboxylate (R04031, EC 4.2.1.113). Catalysed by o-succinylbenzoate synthase: KKR89_13505.
(5) 2-Succinylbenzoate => 2-Succinylbenzoyl-CoA. ATP + 2-Succinylbenzoate + CoA <=> AMP + Diphosphate + 2-Succinylbenzoyl-CoA (R04030, EC 6.2.1.26). Catalysed by o-succinylbenzoate---CoA ligase: menE (KKR89_13525).
(6) 2-Succinylbenzoyl-CoA => 1,4-Dihydroxy-2-naphthoyl-CoA. 2-Succinylbenzoyl-CoA <=> 1,4-Dihydroxy-2-naphthoyl-CoA + H2O (R07263, EC 4.1.3.36). Catalysed by naphthoate synthase: KKR89_13510.
(7) 1,4-Dihydroxy-2-naphthoyl-CoA => 1,4-Dihydroxy-2-naphthoate. Reaction R07262.
(8) 1,4-Dihydroxy-2-naphthoate + all-trans-Polyprenyl diphosphate => Demethylmenaquinol. all-trans-Polyprenyl diphosphate + 1,4-Dihydroxy-2-naphthoate <=> Demethylmenaquinol + Diphosphate + CO2 (R10757, EC 2.5.1.74). Catalysed by 1,4-dihydroxy-2-naphthoate polyprenyltransferase: KKR89_13530.
(9) Demethylmenaquinol => Menaquinol. Demethylmenaquinol + S-Adenosyl-L-methionine <=> Menaquinol + S-Adenosyl-L-homocysteine (R09736, EC 2.1.1.163). Catalysed by demethylmenaquinone methyltransferase / 2-methoxy-6-polyprenyl-1,4-benzoquinol methylase: KKR89_13480.

## Reaction sequence 11 (genes listed for only part of it)
(1) L-Aspartate => Iminoaspartate. L-Aspartate + Oxygen <=> Iminoaspartate + Hydrogen peroxide (R00481, EC 1.4.3.16). Catalysed by L-aspartate oxidase: KKR89_03180.
(2) Iminoaspartate => Quinolinate. Quinolinate + 2 H2O + Orthophosphate <=> Iminoaspartate + Glycerone phosphate (R04292, EC 2.5.1.72). Catalysed by quinolinate synthase: nadA (KKR89_10570).
(3) Quinolinate => Nicotinate D-ribonucleotide. Reaction R03348.
(4) Nicotinate D-ribonucleotide => Deamino-NAD+. ATP + Nicotinate D-ribonucleotide <=> Diphosphate + Deamino-NAD+ (R03005, EC 2.7.7.18). Catalysed by nicotinate-nucleotide adenylyltransferase: nadD (KKR89_11410).
(5) Deamino-NAD+ => NAD+. ATP + Deamino-NAD+ + L-Glutamine + H2O <=> AMP + Diphosphate + NAD+ + L-Glutamate (R00257, EC 6.3.5.1). Catalysed by NAD+ synthase (glutamine-hydrolysing): KKR89_08805.

## Reaction sequence 12 (genes listed for only part of it)
(1) L-Valine <=> 3-Methyl-2-oxobutanoic acid. L-Valine + 2-Oxoglutarate <=> 3-Methyl-2-oxobutanoic acid + L-Glutamate (R01214, EC 2.6.1.42). Catalysed by branched-chain amino acid aminotransferase: KKR89_05685, KKR89_08790.
(2) 3-Methyl-2-oxobutanoic acid => 2-Dehydropantoate. 5,10-Methylenetetrahydrofolate + 3-Methyl-2-oxobutanoic acid + H2O <=> Tetrahydrofolate + 2-Dehydropantoate (R01226, EC 2.1.2.11). Catalysed by 3-methyl-2-oxobutanoate hydroxymethyltransferase: panB (KKR89_10735).
(3) 2-Dehydropantoate => (R)-Pantoate. Reaction R02472.
(4) New starting compound: L-Aspartate => beta-Alanine. L-Aspartate <=> beta-Alanine + CO2 (R00489, EC 4.1.1.11). Catalysed by aspartate 1-decarboxylase: KKR89_03175.
(5) (R)-Pantoate + beta-Alanine => Pantothenate. ATP + (R)-Pantoate + beta-Alanine <=> AMP + Diphosphate + Pantothenate (R02473, EC 6.3.2.1). Catalysed by pantoate--beta-alanine ligase: panC (KKR89_03170).

## Reaction sequence 13 (genes listed for only part of it)
(1) GTP => (8S)-3',8-Cyclo-7,8-dihydroguanosine 5'-triphosphate. GTP + S-Adenosyl-L-methionine + Reduced acceptor <=> (8S)-3',8-Cyclo-7,8-dihydroguanosine 5'-triphosphate + 5'-Deoxyadenosine + L-Methionine + Acceptor (R09394, EC 4.1.99.22). Catalysed by GTP 3',8-cyclase: moaA (KKR89_08620).
(2) (8S)-3',8-Cyclo-7,8-dihydroguanosine 5'-triphosphate => Precursor Z. (8S)-3',8-Cyclo-7,8-dihydroguanosine 5'-triphosphate + H2O <=> Precursor Z + Diphosphate (R11372, EC 4.6.1.17). Catalysed by cyclic pyranopterin monophosphate synthase: moaC (KKR89_08630).
(3) Precursor Z => Molybdopterin. Precursor Z + 2 Thiocarboxy-[sulfur-carrier protein] <=> Molybdopterin + 2 Sulfur-carrier protein (R09395, EC 2.8.1.12). Catalysed by molybdopterin synthase catalytic subunit: KKR89_08610.
(4) Molybdopterin => Adenylated molybdopterin. Reaction R09726.
(5) Adenylated molybdopterin => Molybdoenzyme molybdenum cofactor. Adenylated molybdopterin + Molybdate <=> Molybdoenzyme molybdenum cofactor + AMP + H2O (R09735, EC 2.10.1.1). Catalysed by molybdopterin molybdotransferase: KKR89_04175, KKR89_08625.

## Reaction sequence 14 (genes listed for only part of it)
(1) Tetrahydrofolate => 5,10-Methylenetetrahydrofolate. 5,10-Methylenetetrahydrofolate + Glycine + H2O <=> Tetrahydrofolate + L-Serine (R00945, EC 2.1.2.1). Catalysed by glycine hydroxymethyltransferase: KKR89_12500.
(2) 5,10-Methylenetetrahydrofolate <=> 5,10-Methenyltetrahydrofolate. 5,10-Methylenetetrahydrofolate + NADP+ <=> 5,10-Methenyltetrahydrofolate + NADPH (R01220, EC 1.5.1.5). Catalysed by methylenetetrahydrofolate dehydrogenase (NADP+) / methenyltetrahydrofolate cyclohydrolase: KKR89_12495.
(3) 5,10-Methenyltetrahydrofolate <=> 10-Formyltetrahydrofolate. 5,10-Methenyltetrahydrofolate + H2O <=> 10-Formyltetrahydrofolate + H+ (R01655, EC 3.5.4.9). Catalysed by methylenetetrahydrofolate dehydrogenase (NADP+) / methenyltetrahydrofolate cyclohydrolase: KKR89_12495.
(4) 10-Formyltetrahydrofolate => Tetrahydrofolate. Reaction R00943.

## Further reactions
Malonyl-[acp] methyl ester => 3-Ketoglutaryl-[acp] methyl ester. Malonyl-[acp] methyl ester + Malonyl-[acyl-carrier protein] <=> 3-Ketoglutaryl-[acp] methyl ester + CO2 + Acyl-carrier protein (R10115, EC 2.3.1.179). Catalysed by 3-oxoacyl-[acyl-carrier-protein] synthase II: KKR89_10885.
3-Ketoglutaryl-[acp] methyl ester => 3-Hydroxyglutaryl-[acp] methyl ester. 3-Ketoglutaryl-[acp] methyl ester + NADPH + H+ <=> 3-Hydroxyglutaryl-[acp] methyl ester + NADP+ (R10116, EC 1.1.1.100). Catalysed by 3-oxoacyl-[acyl-carrier protein] reductase: KKR89_01260, KKR89_14645.
Glutaryl-[acp] methyl ester => 3-Ketopimeloyl-[acp] methyl ester. Glutaryl-[acp] methyl ester + Malonyl-[acyl-carrier protein] <=> 3-Ketopimeloyl-[acp] methyl ester + CO2 + Acyl-carrier protein (R10119, EC 2.3.1.179). Catalysed by 3-oxoacyl-[acyl-carrier-protein] synthase II: KKR89_10885.
3-Ketopimeloyl-[acp] methyl ester => 3-Hydroxypimeloyl-[acp] methyl ester. 3-Ketopimeloyl-[acp] methyl ester + NADPH + H+ <=> 3-Hydroxypimeloyl-[acp] methyl ester + NADP+ (R10120, EC 1.1.1.100). Catalysed by 3-oxoacyl-[acyl-carrier protein] reductase: KKR89_01260, KKR89_14645.
1-Deoxy-D-xylulose 5-phosphate + Iminoglycine + Thiocarboxy-[sulfur-carrier protein] => 2-[(2R,5Z)-2-Carboxy-4-methylthiazol-5(2H)-ylidene]ethyl phosphate. 1-Deoxy-D-xylulose 5-phosphate + Iminoglycine + Thiocarboxy-[sulfur-carrier protein] <=> 2-[(2R,5Z)-2-Carboxy-4-methylthiazol-5(2H)-ylidene]ethyl phosphate + Sulfur-carrier protein + 2 H2O (R10247, EC 2.8.1.10). Catalysed by thiazole synthase: KKR89_02390.
4-Amino-2-methyl-5-(phosphooxymethyl)pyrimidine => 4-Amino-5-hydroxymethyl-2-methylpyrimidine diphosphate. ATP + 4-Amino-2-methyl-5-(phosphooxymethyl)pyrimidine <=> ADP + 4-Amino-5-hydroxymethyl-2-methylpyrimidine diphosphate (R04509, EC 2.7.4.7). Catalysed by hydroxymethylpyrimidine kinase / phosphomethylpyrimidine kinase / thiamine-phosphate diphosphorylase: thiD (KKR89_07975).
4-Amino-5-hydroxymethyl-2-methylpyrimidine diphosphate + 2-(2-Carboxy-4-methylthiazol-5-yl)ethyl phosphate => Thiamin monophosphate. 4-Amino-5-hydroxymethyl-2-methylpyrimidine diphosphate + 2-(2-Carboxy-4-methylthiazol-5-yl)ethyl phosphate <=> Thiamin monophosphate + Diphosphate + CO2 (R10712, EC 2.5.1.3). Catalysed by thiamine-phosphate pyrophosphorylase: thiE (KKR89_02405); hydroxymethylpyrimidine kinase / phosphomethylpyrimidine kinase / thiamine-phosphate diphosphorylase: thiD.
Thiamin monophosphate => Thiamin diphosphate. ATP + Thiamin monophosphate <=> ADP + Thiamin diphosphate (R00617, EC 2.7.4.16). Catalysed by thiamine-monophosphate kinase: KKR89_11575.
2-Methoxy-6-all-trans-polyprenyl-1,4-benzoquinol => 5-Methoxy-2-methyl-3-(all-trans-polyprenyl)benzene-1,4-diol. S-Adenosyl-L-methionine + 2-Methoxy-6-all-trans-polyprenyl-1,4-benzoquinol <=> S-Adenosyl-L-homocysteine + 5-Methoxy-2-methyl-3-(all-trans-polyprenyl)benzene-1,4-diol (R09737, EC 2.1.1.201). Catalysed by demethylmenaquinone methyltransferase / 2-methoxy-6-polyprenyl-1,4-benzoquinol methylase: KKR89_13480.
Glycine => Iminoglycine. Glycine + Oxygen <=> Iminoglycine + Hydrogen peroxide (R07463, EC 1.4.3.19). Catalysed by glycine oxidase: thiO (KKR89_02400).
D-Fructose 6-phosphate => D-Mannose 6-phosphate. D-Mannose 6-phosphate <=> D-Fructose 6-phosphate (R00772, EC 5.3.1.8). Catalysed by mannose-6-phosphate isomerase: manA (KKR89_11935).
6-(Hydroxymethyl)-7,8-dihydropterin => Dihydropteroate. 6-(Hydroxymethyl)-7,8-dihydropterin + 4-Aminobenzoate <=> Dihydropteroate + H2O (R03066, EC 2.5.1.15). Catalysed by dihydropteroate synthase: folP (KKR89_03140), folP (KKR89_04880).
6-Hydroxymethyl-7,8-dihydropterin diphosphate => Dihydropteroate. 6-Hydroxymethyl-7,8-dihydropterin diphosphate + 4-Aminobenzoate <=> Diphosphate + Dihydropteroate (R03067, EC 2.5.1.15). Catalysed by dihydropteroate synthase: folP.
Dihydropteroate => Dihydrofolate. ATP + Dihydropteroate + L-Glutamate <=> ADP + Orthophosphate + Dihydrofolate (R02237, EC 6.3.2.12, 6.3.2.17). Catalysed by dihydrofolate synthase / folylpolyglutamate synthase: KKR89_07090.
Dihydrofolate <=> Tetrahydrofolate. Tetrahydrofolate + NAD+ <=> Dihydrofolate + NADH + H+ (R00936, EC 1.5.1.3). Catalysed by dihydrofolate reductase: KKR89_07455.
Dihydrofolate <=> Tetrahydrofolate. Tetrahydrofolate + NADP+ <=> Dihydrofolate + NADPH + H+ (R00939, EC 1.5.1.3). Catalysed by dihydrofolate reductase: KKR89_07455.
D-Glucose 1-phosphate => UDP-glucose. UTP + D-Glucose 1-phosphate <=> Diphosphate + UDP-glucose (R00289, EC 2.7.7.9). Catalysed by UTP--glucose-1-phosphate uridylyltransferase: KKR89_04195.
UDP-glucose => UDP-glucuronate. UDP-glucose + H2O + 2 NAD+ <=> UDP-glucuronate + 2 NADH + 2 H+ (R00286, EC 1.1.1.22). Catalysed by UDPglucose 6-dehydrogenase: KKR89_03815, KKR89_16055.
2-Oxo-3-hydroxy-4-phosphobutanoate <=> O-Phospho-4-hydroxy-L-threonine. O-Phospho-4-hydroxy-L-threonine + 2-Oxoglutarate <=> 2-Oxo-3-hydroxy-4-phosphobutanoate + L-Glutamate (R05085, EC 2.6.1.52). Catalysed by phosphoserine aminotransferase: KKR89_03850.
Pyridoxine phosphate => Pyridoxal phosphate. Pyridoxine phosphate + Oxygen <=> Hydrogen peroxide + Pyridoxal phosphate (R00278, EC 1.4.3.5). Catalysed by pyridoxamine 5'-phosphate oxidase: KKR89_05810.
Thiamin monophosphate => Thiamine. Thiamin monophosphate + H2O <=> Thiamine + Orthophosphate (R02135, EC 3.1.3.1). Catalysed by alkaline phosphatase: phoA (KKR89_01520).
Coenzyme F420-0 => Coenzyme F420-1. Coenzyme F420-0 + GTP + L-Glutamate <=> Coenzyme F420-1 + GDP + Orthophosphate (R09399, EC 6.3.2.31). Catalysed by coenzyme F420-0:L-glutamate ligase / coenzyme F420-1:gamma-L-glutamate ligase: KKR89_06915.
Coenzyme F420-1 => Coenzyme F420. Coenzyme F420-1 + GTP + L-Glutamate <=> Coenzyme F420 + GDP + Orthophosphate (R09400, EC 6.3.2.34). Catalysed by coenzyme F420-0:L-glutamate ligase / coenzyme F420-1:gamma-L-glutamate ligase: KKR89_06915.
D-Ribose 5-phosphate + D-Glyceraldehyde 3-phosphate + L-Glutamine => Pyridoxal phosphate. D-Ribose 5-phosphate + D-Glyceraldehyde 3-phosphate + L-Glutamine <=> Pyridoxal phosphate + L-Glutamate + 3 H2O + Orthophosphate (R10089, EC 4.3.3.6). Catalysed by pyridoxal 5'-phosphate synthase pdxS subunit: pdxS (KKR89_08840); pyridoxal 5'-phosphate synthase pdxT subunit: pdxT (KKR89_08850).
7,8-Dihydroneopterin 3'-triphosphate => 7,8-Dihydroneopterin. 7,8-Dihydroneopterin 3'-triphosphate + 3 H2O <=> 7,8-Dihydroneopterin + 3 Orthophosphate (R04620, EC 3.1.3.1). Catalysed by alkaline phosphatase: phoA.
Chorismate => 4-Amino-4-deoxychorismate. Chorismate + L-Glutamine <=> 4-Amino-4-deoxychorismate + L-Glutamate (R01716, EC 2.6.1.85). Catalysed by para-aminobenzoate synthetase component II: KKR89_00125.
Phylloquinone => Phylloquinol. Phylloquinone + NADH + H+ <=> Phylloquinol + NAD+ (R03816, EC 1.6.5.2). Catalysed by NAD(P)H dehydrogenase (quinone): KKR89_01700, KKR89_16225.
Heme => Heme O. Heme + H2O + trans,trans-Farnesyl diphosphate <=> Heme O + Diphosphate (R07411, EC 2.5.1.141). Catalysed by heme o synthase: KKR89_09695.
Heme O => Heme A. Heme O + H2O + 2 Acceptor <=> Heme A + 2 Reduced acceptor (R07412, EC 1.17.99.9). Catalysed by heme a synthase: KKR89_08125.
GTP => 7,8-Dihydroneopterin 3'-triphosphate. GTP + H2O <=> 7,8-Dihydroneopterin 3'-triphosphate + Formate (R00424, EC 3.5.4.16). Catalysed by GTP cyclohydrolase IA: folE (KKR89_03135).
4-Methyl-5-(2-phosphooxyethyl)thiazole + 4-Amino-5-hydroxymethyl-2-methylpyrimidine diphosphate => Thiamin monophosphate. 4-Amino-5-hydroxymethyl-2-methylpyrimidine diphosphate + 4-Methyl-5-(2-phosphooxyethyl)thiazole <=> Diphosphate + Thiamin monophosphate (R03223, EC 2.5.1.3). Catalysed by thiamine-phosphate pyrophosphorylase: thiE; hydroxymethylpyrimidine kinase / phosphomethylpyrimidine kinase / thiamine-phosphate diphosphorylase: thiD.
Menaquinone => Menaquinol. Menaquinone + H+ + NADH <=> Menaquinol + NAD+ (R02964, EC 1.6.5.2). Catalysed by NAD(P)H dehydrogenase (quinone): KKR89_01700, KKR89_16225.
NAD+ => NADP+. ATP + NAD+ <=> ADP + NADP+ (R00104, EC 2.7.1.23). Catalysed by NAD+ kinase: KKR89_08085.
Dihydrofolate <=> Folate. Dihydrofolate + NAD+ <=> Folate + NADH + H+ (R02235, EC 1.5.1.3). Catalysed by dihydrofolate reductase: KKR89_07455.
Folate => Tetrahydrofolate. Tetrahydrofolate + 2 NAD+ <=> Folate + 2 NADH + 2 H+ (R00937, EC 1.5.1.3). Catalysed by dihydrofolate reductase: KKR89_07455.
Tetrahydrofolate <=> THF-L-glutamate. ATP + Tetrahydrofolate + L-Glutamate <=> ADP + Orthophosphate + THF-L-glutamate (R00942, EC 6.3.2.17). Catalysed by dihydrofolate synthase / folylpolyglutamate synthase: KKR89_07090.
Folate => Tetrahydrofolate. Tetrahydrofolate + 2 NADP+ <=> Folate + 2 NADPH + 2 H+ (R00940, EC 1.5.1.3). Catalysed by dihydrofolate reductase: KKR89_07455.
Dihydrofolate <=> Folate. Dihydrofolate + NADP+ <=> Folate + NADPH + H+ (R02236, EC 1.5.1.3). Catalysed by dihydrofolate reductase: KKR89_07455.
4-Amino-5-hydroxymethyl-2-methylpyrimidine => 4-Amino-2-methyl-5-(phosphooxymethyl)pyrimidine. ATP + 4-Amino-5-hydroxymethyl-2-methylpyrimidine <=> ADP + 4-Amino-2-methyl-5-(phosphooxymethyl)pyrimidine (R03471, EC 2.7.1.49). Catalysed by hydroxymethylpyrimidine kinase / phosphomethylpyrimidine kinase / thiamine-phosphate diphosphorylase: thiD.
Enzyme N6-(dihydrolipoyl)lysine <=> Enzyme N6-(lipoyl)lysine. Enzyme N6-(dihydrolipoyl)lysine + NAD+ <=> Enzyme N6-(lipoyl)lysine + NADH + H+ (R07618, EC 1.8.1.4). Catalysed by dihydrolipoyl dehydrogenase: lpdA (KKR89_10645).
Pyridoxal <=> Pyridoxal phosphate. ATP + Pyridoxal <=> ADP + Pyridoxal phosphate (R00174, EC 2.7.1.35). Catalysed by pyridoxine kinase: thiD (KKR89_14095).
L-Methionine => S-Adenosyl-L-methionine. Orthophosphate + Diphosphate + S-Adenosyl-L-methionine <=> ATP + L-Methionine + H2O (R00177, EC 2.5.1.6). Catalysed by S-adenosylmethionine synthetase: metK (KKR89_09170).
Nicotinamide => Nicotinate. Nicotinamide + H2O <=> Nicotinate + Ammonia (R01268, EC 3.5.1.19). Catalysed by nicotinamidase/pyrazinamidase: KKR89_06585.
Nicotinate => Nicotinate D-ribonucleotide. Nicotinate D-ribonucleotide + Diphosphate + ADP + Orthophosphate <=> Nicotinate + 5-Phospho-alpha-D-ribose 1-diphosphate + ATP + H2O + H+ (R01724, EC 6.3.4.21). Catalysed by nicotinate phosphoribosyltransferase: KKR89_06440.
Pyridoxine <=> Pyridoxine phosphate. ATP + Pyridoxine <=> ADP + Pyridoxine phosphate (R01909, EC 2.7.1.35). Catalysed by pyridoxine kinase: thiD.
L-Cysteine => [Enzyme]-S-sulfanylcysteine. [Enzyme]-cysteine + L-Cysteine <=> [Enzyme]-S-sulfanylcysteine + L-Alanine (R07460, EC 2.8.1.7). Catalysed by cysteine desulfurase: KKR89_05450, KKR89_10555.
Octanoic acid => [Lipoyl-carrier protein E2]-N6-octanoyl-L-lysine. ATP + Octanoic acid + Lipoyl-carrier protein E2 <=> [Lipoyl-carrier protein E2]-N6-octanoyl-L-lysine + AMP + Diphosphate (R12429, EC 6.3.1.20). Catalysed by lipoate---protein ligase: KKR89_05705.
7,8-Dihydrobiopterin => Tetrahydrobiopterin. Tetrahydrobiopterin + NADP+ <=> 7,8-Dihydrobiopterin + NADPH + H+ (R11765, EC 1.5.1.3). Catalysed by dihydrofolate reductase: KKR89_07455.
THF-polyglutamate <=> THF-polyglutamate. ATP + THF-polyglutamate(n) + L-Glutamate <=> ADP + Orthophosphate + THF-polyglutamate(n+1) (R04241, EC 6.3.2.17). Catalysed by dihydrofolate synthase / folylpolyglutamate synthase: KKR89_07090.

Name of this pathway: Biosynthesis of cofactors - Cellulomonas dongxiuzhuiae
KEGG pathway cdon01240
Class: Pathway map

## Modules complete in this genome
Adenine ribonucleotide biosynthesis, IMP => ADP,ATP (M00049)
Pyrimidine ribonucleotide biosynthesis, UMP => UDP/UTP,CDP/CTP (M00052)
Coenzyme A biosynthesis, pantothenate => CoA (M00120)
Lipoic acid biosynthesis, plants and bacteria, octanoyl-ACP => dihydrolipoyl-E2/H (M00881)
Pyridoxal phosphate biosynthesis, R5P + glyceraldehyde-3P + glutamine => pyridoxal-P (M00916)
